Glycerophospholipid metabolism - Bordetella sp. J329
KEGG pathway boj00564
Organism: Bordetella sp. J329 (Prokaryotes > Bacteria > Betaproteobacteria > Bordetella)
Projected from a reference pathway through KEGG orthologs, so not all of it need apply to this organism.
Class: Metabolism > Lipid metabolism

Reactions
- 1,2-Diacyl-sn-glycerol => Phosphatidate. ATP + 1,2-Diacyl-sn-glycerol <=> ADP + Phosphatidate (R02240, EC 2.7.1.107). Catalysed by diacylglycerol kinase (ATP): CBF45_03120.
- Phosphatidylcholine => Choline phosphate + 1,2-Diacyl-sn-glycerol. Phosphatidylcholine + H2O <=> 1,2-Diacyl-sn-glycerol + Choline phosphate (R01312, EC 3.1.4.3). Catalysed by phospholipase C: CBF45_04995.
- sn-Glycerol 3-phosphate <=> Glycerone phosphate. sn-Glycerol 3-phosphate + NAD+ <=> Glycerone phosphate + NADH + H+ (R00842, EC 1.1.1.94). Catalysed by glycerol-3-phosphate dehydrogenase (NAD(P)+): CBF45_01030.
- 1-Acyl-sn-glycerol 3-phosphate => Phosphatidate. Phosphatidate + CoA <=> 1-Acyl-sn-glycerol 3-phosphate + Acyl-CoA (R02241, EC 2.3.1.51). Catalysed by 1-acyl-sn-glycerol-3-phosphate acyltransferase: CBF45_00695, CBF45_05945.
- sn-Glycerol 3-phosphate <=> Glycerone phosphate. sn-Glycerol 3-phosphate + NADP+ <=> Glycerone phosphate + NADPH + H+ (R00844, EC 1.1.1.94). Catalysed by glycerol-3-phosphate dehydrogenase (NAD(P)+): CBF45_01030.
- sn-Glycerol 3-phosphate => 1-Acyl-sn-glycerol 3-phosphate. Acyl phosphate + sn-Glycerol 3-phosphate <=> 1-Acyl-sn-glycerol 3-phosphate + Orthophosphate (R12241, EC 2.3.1.275). Catalysed by acyl phosphate:glycerol-3-phosphate acyltransferase: CBF45_08950.
- Phosphatidylethanolamine => Ethanolamine phosphate + 1,2-Diacyl-sn-glycerol. Phosphatidylethanolamine + H2O <=> 1,2-Diacyl-sn-glycerol + Ethanolamine phosphate (R02052, EC 3.1.4.3). Catalysed by phospholipase C: CBF45_04995.
- Phosphatidylglycerol => 1,2-Diacyl-sn-glycerol + 1,2-Diacyl-sn-glycerol. Phosphatidylglycerol + H2O <=> 1,2-Diacyl-sn-glycerol + sn-Glycerol 3-phosphate (R02027, EC 3.1.4.3). Catalysed by phospholipase C: CBF45_04995.

Modules complete in this genome
- Phosphatidylethanolamine (PE) biosynthesis, PA => PS => PE (M00093)
